Pyruvate metabolism in Parabacteroides sp. CAG:409 (metagenomic species pangenome msp_0143)
Subsystem of Gut microbiome atlas model msp_0143, a genome-scale metabolic model of Parabacteroides sp. CAG:409 (metagenomic species pangenome msp_0143). It holds 17 reactions.
The model file names no subsystems; reactions are grouped by the subsystem or pathway that their identifiers have in BiGG, VMH, KEGG or MetaCyc, so a group may be only a fragment of its pathway.

1. (S)-Malate:NADP+ oxidoreductase(oxaloacetate-decarboxylating) (rxn00159), EC 1.1.1.38, 1.1.1.39, 1.1.1.40, 4.1.1.3
   NAD + L-Malate ⇌ NADH + CO2 + Pyruvate  (cytosol)

2. ATP:pyruvate,water phosphotransferase (rxn00147), EC 2.7.9.2
   H2O + ATP + Pyruvate → Phosphate + AMP + Phosphoenolpyruvate + H+  (cytosol)

3. ATP:pyruvate,orthophosphate phosphotransferase (rxn00151), EC 2.7.9.1
   PPi + AMP + Phosphoenolpyruvate → ATP + Phosphate + Pyruvate + H+  (cytosol)

4. Acetyl-CoA:formate C-acetyltransferase (rxn00157), EC 2.3.1.54
   CoA + Pyruvate → Acetyl-CoA + Formate  (cytosol)

5. Acetyl-CoA hydrolase (rxn00170), EC 3.1.2.1
   H2O + Acetyl-CoA → CoA + Acetate + H+  (cytosol)

6. (S)-Malate:NADP+ oxidoreductase(oxaloacetate-decarboxylating) (rxn00161), EC 1.1.1.38, 1.1.1.39, 1.1.1.40, 4.1.1.3
   NADP + L-Malate ⇌ NADPH + CO2 + Pyruvate  (cytosol)

7. (R)-Lactate:NAD+ oxidoreductase (rxn00500), EC 1.1.1.28
   NADH + Pyruvate + H+ → NAD + D-Lactate  (cytosol)

8. Orthophosphate:oxaloacetate carboxyl-lyase (phosphorylating) (rxn00251), EC 4.1.1.31
   H2O + CO2 + Phosphoenolpyruvate → Phosphate + Oxaloacetate + 2 H+  (cytosol)

9. Oxaloacetate carboxy-lyase (rxn00162), EC 4.1.1.3
   Oxaloacetate + H+ → CO2 + Pyruvate  (cytosol)

10. NTP:pyruvate O2-phosphotransferase (rxn01667), EC 2.7.1.40
   Phosphoenolpyruvate + NDP → Pyruvate + NTP  (cytosol)

11. Acetyl adenylate:CoA ligase (AMP-forming) (rxn00176), EC 6.2.1.1
   CoA + Acetyl adenylate → AMP + Acetyl-CoA  (cytosol)

12. Acetate:CoA ligase (AMP-forming) (rxn00226), EC 6.2.1.1
   PPi + Acetyl adenylate → ATP + Acetate + H+  (cytosol)

13. (S)-lactaldehyde:NAD+ oxidoreductase (rxn01053), EC 1.2.1.21, 1.2.1.22
   H2O + NAD + L-Lactaldehyde → NADH + 2 H+ + L-Lactate  (cytosol)

14. (S)-Lactate:oxygen 2-oxidoreductase(decarboxylating) (rxn00229), EC 1.13.12.4
   O2 + L-Lactate → H2O + CO2 + Acetate  (cytosol)

15. S-(2-Hydroxyacyl)glutathione hydrolase (rxn01274), EC 3.1.2.6
   H2O + (R)-S-Lactoylglutathione → GSH + H+ + D-Lactate  (cytosol)

16. (R)-S-Lactoylglutathione methylglyoxal-lyase (isomerizing) (rxn01834), EC 4.4.1.5
   (R)-S-Lactoylglutathione → GSH + 2-Oxopropanal  (cytosol)

17. Pyruvaldehyde:NAD+ oxidoreductase (rxn00149), EC 1.2.1.22, 1.2.1.23
   H2O + NAD + 2-Oxopropanal → NADH + Pyruvate + 2 H+  (cytosol)